Alanine and Aspartate Metabolism in an organism or community that the file does not name
Subsystem of SRR9222274.asm1 (Gibbons-Lab/2021_microbiome_course_data), a genome-scale metabolic model of an organism or community that the file does not name. It holds 8 reactions and 9 genes.
The model file names no subsystems; reactions are grouped by the subsystem or pathway that their identifiers have in BiGG, VMH, KEGG or MetaCyc, so a group may be only a fragment of its pathway.

1. Alanine racemase (ALAR), EC 5.1.1.1
   L-Alanine <-> D-Alanine  (cytosol)
   Genes: k141_177_57 or k141_20_68

2. L-alanine transaminase (ALATA_L), EC 2.6.1.2
   2-Oxoglutarate + L-Alanine <-> L-Glutamate + Pyruvate  (cytosol)
   Genes: k141_180_64 or k141_213_39

3. Aspartate transaminase (ASPTA), EC 2.6.1.1
   2-Oxoglutarate + L-Aspartate <-> L-Glutamate + Oxaloacetate  (cytosol)
   Genes: k141_180_64 or k141_213_39

4. L-asparaginase (ASNNpp), EC 3.5.1.1, 3.5.1.38, 3.5.5.4
   L-Asparagine + H2O -> L-Aspartate + Ammonium  (periplasm)
   Genes: k141_54_10

5. L-asparaginase (ASNN), EC 3.5.1.1, 3.5.1.38, 3.5.5.4
   L-Asparagine + H2O -> L-Aspartate + Ammonium  (cytosol)
   Genes: k141_53_28 or k141_54_10

6. Asparagine synthase (glutamine-hydrolysing) (ASNS1), EC 6.3.5.4
   L-Aspartate + ATP + L-Glutamine + H2O -> AMP + L-Asparagine + L-Glutamate + H+ + Diphosphate  (cytosol)
   Genes: k141_168_24 or k141_53_28

7. Asparagine synthetase (ASNS2), EC 6.3.1.1, 6.3.5.4
   L-Aspartate + ATP + Ammonium -> AMP + L-Asparagine + H+ + Diphosphate  (cytosol)
   Genes: k141_168_24 or k141_83_41

8. L-aspartate oxidase (ASPO1), EC 1.4.3.16, 1.4.3.2
   L-Aspartate + H2O + O2 -> Hydrogen peroxide + Ammonium + Oxaloacetate  (cytosol)
   Genes: k141_176_9

Genes: k141_177_57, k141_20_68, k141_180_64, k141_213_39, k141_53_28, k141_54_10, k141_168_24, k141_83_41, k141_176_9